KBase model GCF_001729485.1: Pantothenate and CoA biosynthesis
Organism: Streptomyces lydicus
11 reactions and 12 genes.
The model file names no subsystems; reactions are grouped by the subsystem or pathway that their identifiers have in BiGG, VMH, KEGG or MetaCyc, so a group may be only a fragment of its pathway.

1. CoA:apo-[acyl-carrier-protein] pantetheinephosphotransferase, EC 2.7.8.-, 2.7.8.7
   CoA + apo-ACP <-> Adenosine 3-5-bisphosphate + ACP  (cytosol)
   Genes: SL103_RS02410

2. ATP:pantothenate 4'-phosphotransferase, EC 2.7.1.33
   ATP + PAN <-> ADP + H+ + 4-phosphopantothenate  (cytosol)
   Genes: SL103_RS33270 or (SL103_RS07300 and SL103_RS02395)

3. (R)-4'-Phosphopantothenate:L-cysteine ligase, EC 6.3.2.5
   CTP + L-Cysteine + 4-phosphopantothenate -> PPi + CMP + 2 H+ + (R)-4'-Phosphopantothenoyl-L-cysteine  (cytosol)
   Genes: SL103_RS12150

4. N-[(R)-4'-Phosphopantothenoyl]-L-cysteine carboxy-lyase, EC 4.1.1.36
   H+ + (R)-4'-Phosphopantothenoyl-L-cysteine -> CO2 + Phosphopantetheine  (cytosol)
   Genes: SL103_RS12150

5. ATP:pantetheine-4'-phosphate adenylyltransferase, EC 2.7.7.3
   ATP + Phosphopantetheine <-> PPi + Dephospho-CoA  (cytosol)
   Genes: SL103_RS28000

6. ATP:dephospho-CoA 3'-phosphotransferase, EC 2.7.1.24
   ATP + Dephospho-CoA -> ADP + CoA + H+  (cytosol)
   Genes: SL103_RS09365

7. (R)-4'-Phosphopantothenate:L-cysteine ligase, EC 6.3.2.5, 6.3.2.51
   ATP + L-Cysteine + 4-phosphopantothenate -> PPi + AMP + 2 H+ + (R)-4'-Phosphopantothenoyl-L-cysteine  (cytosol)
   Genes: SL103_RS12150

8. (R)-Pantoate:NADP+ 2-oxidoreductase, EC 1.1.1.169
   NADP + Pantoate <-> NADPH + H+ + 2-Dehydropantoate  (cytosol)
   Genes: SL103_RS28300 or (SL103_RS17655 and SL103_RS05565)

9. 5,10-Methylenetetrahydrofolate:3-methyl-2-oxobutanoate hydroxymethyltransferase, EC 2.1.2.11
   H2O + 3-Methyl-2-oxobutanoate + 5-10-Methylenetetrahydrofolate <-> Tetrahydrofolate + 2-Dehydropantoate  (cytosol)
   Genes: SL103_RS07955

10. 2,3-Dihydroxy-3-methylbutanoate:NADP+ oxidoreductase (isomerizing), EC 1.1.1.86
   NADPH + H+ + ALCTT <-> NADP + 2,3-Dihydroxy-isovalerate  (cytosol)
   Genes: SL103_RS28300

11. 2,3-Dihydroxy-3-methylbutanoate hydro-lyase, EC 4.2.1.9
   2,3-Dihydroxy-isovalerate -> H2O + 3-Methyl-2-oxobutanoate  (cytosol)
   Genes: SL103_RS33130

Genes: SL103_RS12150, SL103_RS33130, SL103_RS09365, SL103_RS28000, SL103_RS02410, SL103_RS33270, SL103_RS07300, SL103_RS02395, SL103_RS28300, SL103_RS17655, SL103_RS05565, SL103_RS07955